Organism: Desulfovibrio magneticus
Category: Metabolite Pathway / Metabolic
Propagated by homology from SMP0653520

## Description
The metabolism of 1-Acyl-sn-glycero-3-phosphoethanolamine compounds represents a tightly coordinated sequence of biosynthetic and degradative processes that connect lipid metabolism with central carbon pathways such as glycolysis. The pathway typically begins with the formation of glycerol 3-phosphate, generated through the NADPH-dependent reduction of dihydroxyacetone phosphate (DHAP) by glycerol-3-phosphate dehydrogenase, linking the lipid pathway to glycolytic intermediates. This glycerol 3-phosphate then serves as a foundational scaffold for phospholipid biosynthesis. In the first acylation step, glycerol-3-phosphate acyltransferase transfers an acyl group from a corresponding acyl-CoA (such as lauroyl-, myristoyl-, or palmitoyl-CoA) to the sn-1 position, producing a lysophosphatidic acid (LysoPA) species. A second acyl chain, typically unsaturated, is added at the sn-2 position by 1-acylglycerol-3-phosphate O-acyltransferase, forming a fully acylated phosphatidic acid (PA). This PA is then activated by CDP-diglyceride synthetase using cytidine triphosphate (CTP) to yield CDP-diacylglycerol (CDP-DG), a key intermediate in the biosynthesis of phospholipids. Through the action of phosphatidylserine synthase, L-serine is incorporated to form phosphatidylserine (PS), which is subsequently decarboxylated by phosphatidylserine decarboxylase to produce phosphatidylethanolamine (PE). This PE can then undergo N-acylation of its ethanolamine headgroup, catalyzed by phospholipase A1, which transfers an additional acyl group (often saturated) from an acyl-CoA to form 1-Acyl-sn-glycero-3-phosphoethanolamine (N-acyl-PE). At this point, the N-acyl-PE molecule may function as a membrane-associated signaling or structural lipid. However, it can also be routed back into central metabolism. Glycerophosphoryl diester phosphodiesterase hydrolyzes the compound to yield 1-acyl-sn-glycerol 3-phosphate, ethanolamine, and a proton. The liberated ethanolamine is further catabolized by ethanolamine ammonia-lyase, which converts it into acetaldehyde and ammonia. Acetaldehyde is then oxidized by acetaldehyde dehydrogenase in the presence of NAD⁺ and Coenzyme A to form acetyl-CoA, a core metabolic intermediate that feeds directly into the TCA cycle or glycolysis via the acetyl-CoA.

Pathway: 2-Acyl-sn-glycero-3-phosphoethanolamine (N-C18:0) metabolism (SMP0684077)